Pyrimidine catabolism in Salmonella enterica subsp enterica serovar Newport str Henan 3
Subsystem of AGORA2 Salmonella enterica subsp enterica serovar Newport str Henan 3, a genome-scale metabolic model of Salmonella enterica subsp enterica serovar Newport str Henan 3, version 2.01. It holds 16 reactions and 20 genes.

- 2-Deoxy-5-hydroxymethylcytidine-5-diphosphate + ATP ⇌ 2-Deoxy-5-hydroxymethylcytidine-5-triphosphate + ADP in the cytosol. ATP:2-deoxy-5-hydroxymethylcytidine-5-diphosphate phosphotransferase, encoded by WP_000963846.1.
- cytosine + H2O + H+ → Ammonium + uracil in the cytosol. Cytosine Deaminase (EC 3.5.4.1), encoded by G208_RS34720 or WP_001180680.1. Rhea 20608; KEGG R00974; MetaNetX MNXR96927.
- phosphate + Uridine ⇌ alpha-D-Ribose 1-phosphate + uracil in the cytosol. Pyrimidine-Nucleoside Phosphorylase (Uracil) (EC 2.4.2.2, 2.4.2.3), encoded by G208_RS46015 or WP_000045169.1. Rhea 24391; KEGG R01876; MetaNetX MNXR103377.
- dCTP + 2 H2O → dUMP + Ammonium + Diphosphate in the cytosol. dCTP aminohydrolase (dUMP-forming), encoded by WP_000553538.1 or G208_RS44770. MetaNetX MNXR93919.
- dUMP + H2O → Deoxyuridine + phosphate in the cytosol. 5-Nucleotidase (dUMP) (EC 3.1.3.5, 3.1.3.89), encoded by (G208_RS43745 or G208_RS42855 or G208_RS33535) or G208_RS36750. Rhea 29358; KEGG R02102; MetaNetX MNXR102028.
- 5,6-dihydrouracil + H2O → N-carbamoyl-beta-alaninate + H+ in the cytosol. Dihydropyrimidinase (5, 6-Dihydrouracil) (EC 3.5.2.2), encoded by G208_RS39220. Rhea 16124; KEGG R02269; MetaNetX MNXR97432.
- 5,6-dihydrothymine + H2O → 3-Ureidoisobutyrate + H+ in the cytosol. Dihydropyrimidinase (Dihydrothymine) (EC 3.5.2.2), encoded by G208_RS39220. MetaNetX MNXR97433.
- dUTP + H2O → dUMP + H+ + Diphosphate in the cytosol. DUTP Diphosphatase (EC 3.6.1.-, 3.6.1.23, 3.6.1.9), encoded by (WP_000976078.1 or G208_RS41290) or (G208_RS35325 or WP_001281933.1 or WP_001520197.1). Rhea 10251; KEGG R02100; MetaNetX MNXR97822.
- 5-Methylcytosine + H2O + H+ → Ammonium + Thymine in the cytosol. 5-Methylcytosine aminohydrolase (EC 3.5.4.1), encoded by G208_RS34720 or WP_001180680.1. MetaNetX MNXR83288.
- phosphate + Thymidine ⇌ 2-Deoxy-D-ribose 1-phosphate + Thymine in the cytosol. Thymidine Phosphorylase (EC 2.4.2.2, 2.4.2.4), encoded by WP_000477838.1 or G208_RS33215. KEGG R01570; MetaNetX MNXR104887.
- H2O + UMP → phosphate + Uridine in the cytosol. 5-Nucleotidase (UMP) (EC 3.1.3.5), encoded by G208_RS33535 or G208_RS42855 or G208_RS43745. Rhea 29362; KEGG R00963; MetaNetX MNXR102032.
- dCMP + H2O → Deoxycytidine + phosphate in the cytosol. 5-Nucleotidase (dCMP) (EC 3.1.3.5, 3.1.3.89), encoded by G208_RS33535 or G208_RS43745 or G208_RS42855. Rhea 29366; KEGG R01664; MetaNetX MNXR102033.
- Deoxycytidine + H2O + H+ → Deoxyuridine + Ammonium in the cytosol. Deoxycytidine Deaminase (EC 3.5.4.5), encoded by (WP_000553538.1 or G208_RS44770) or G208_RS43085. Rhea 13436; KEGG R02485; MetaNetX MNXR97207.
- CMP + H2O → Cytidine + phosphate in the cytosol. 5-Nucleotidase (CMP) (EC 3.1.3.5, 3.1.3.91), encoded by G208_RS43745 or G208_RS42855 or G208_RS33535. Rhea 29370; KEGG R00511; MetaNetX MNXR102034.
- Cytidine + H2O + H+ → Ammonium + Uridine in the cytosol. Cytidine Deaminase (EC 3.5.4.5), encoded by (G208_RS44770 or WP_000553538.1) or G208_RS43085. Rhea 16072; KEGG R01878; MetaNetX MNXR97039.
- dTMP + H2O → phosphate + Thymidine in the cytosol. 5-Nucleotidase (dTMP) (EC 3.1.3.35, 3.1.3.5, 3.1.3.89), encoded by G208_RS33535 or G208_RS43745 or G208_RS42855. Rhea 11083; KEGG R01569; MetaNetX MNXR102035.

Genes: WP_000963846.1, G208_RS34720, WP_001180680.1, G208_RS44770, WP_000553538.1, G208_RS43085, G208_RS39220, WP_000976078.1, G208_RS41290, G208_RS35325, WP_001281933.1, WP_001520197.1, G208_RS43745, G208_RS42855, G208_RS33535, G208_RS36750, G208_RS46015, WP_000045169.1, WP_000477838.1, G208_RS33215